Glycerophospholipid metabolism in Helicobacter pylori Gambia94 24
Subsystem of AGORA2 Helicobacter pylori Gambia94 24, a genome-scale metabolic model of Helicobacter pylori Gambia94 24, version 2.01. It holds 148 reactions and 34 genes.
Reactions are grouped by the subsystem they have in other AGORA2 strains.

reaction | equation | compartment | EC | gene rule | PMID
S-adenosylhomocysteine nucleosidase | S-Adenosyl-L-homocysteine + H2O => Adenine + S-Ribosyl-L-homocysteine | cytoplasm | 3.2.2.9 | - | -
14-methyl-hexa-decanoyl-ACP[acyl-carrier-protein] transferase | 14-methyl-hexa-decanoyl-ACP + CoA <=> acyl carrier protein + fa12coa,Anteiso-C17:0 CoA Anteisoheptadecanoyl-CoA | cytoplasm | 2.3.1.180 | HPGAM_RS00475 or WP_001199008.1 | -
2-methylbutanoyl-CoA[acyl-carrier-protein] transferase | 2-methylbutanoyl-CoA(4-) + acyl carrier protein <=> 2-methylbutanoyl-ACP,2-methylbutyryl-ACP + CoA | cytoplasm | 2.3.1.180 | WP_001199008.1 or HPGAM_RS00475 | -
12-methyl-tetra-decanoyl-ACP[acyl-carrier-protein] transferase | 12-methyl-tetra-decanoyl-ACP + CoA <=> acyl carrier protein + fa4coa,Anteiso-C15:0 CoA Anteisopentadecanoyl-CoA | cytoplasm | 2.3.1.180 | HPGAM_RS00475 or WP_001199008.1 | -
2-methylpropionyl-CoA[acyl-carrier-protein] transferase | acyl carrier protein + isobutyryl-CoA(4-) <=> 2-methylpropionyl-ACP,isobutyryl-ACP + CoA | cytoplasm | 2.3.1.180 | HPGAM_RS00475 or WP_001199008.1 | -
14-methyl-pentadecanoyl-ACP[acyl-carrier-protein] transferase | 14-methyl-pentadecanoyl-ACP + CoA <=> acyl carrier protein + fa6coa,Iso-C16:0 CoA Isohexadecanoyl-CoA | cytoplasm | 2.3.1.180 | WP_001199008.1 or HPGAM_RS00475 | -
15-methyl-hexa-decanoyl-ACP[acyl-carrier-protein] transferase | 15-methyl-hexa-decanoyl-ACP + CoA <=> acyl carrier protein + fa11coa, Iso-C17:0 CoA Isoheptadecanoyl-CoA | cytoplasm | 2.3.1.180 | HPGAM_RS00475 or WP_001199008.1 | -
13-methyl-tetra-decanoyl-ACP[acyl-carrier-protein] transferase | 13-methyl-tetra-decanoyl-ACP + CoA <=> acyl carrier protein + fa3coa,Iso-C15:0 CoA Isopentadecanoyl-CoA | cytoplasm | 2.3.1.180 | HPGAM_RS00475 or WP_001199008.1 | -
12-methyl-tridecanoyl-ACP[acyl-carrier-protein] transferase | 12-methyl-tridecanoyl-ACP + CoA <=> acyl carrier protein + fa1coa,Iso-C14:0 CoA Isotetradecanoyl-CoA | cytoplasm | 2.3.1.180 | HPGAM_RS00475 or WP_001199008.1 | -
3-methylbutanoyl-CoA[acyl-carrier-protein] transferase | acyl carrier protein + Isovaleryl-CoA <=> 3-methylbutanoyl-ACP,isovaleryl-ACP + CoA | cytoplasm | 2.3.1.180 | WP_001199008.1 or HPGAM_RS00475 | -
Malonyl CoAacyl carrier protein S malonyltransferase | acyl carrier protein + Malonyl-CoA => CoA + Malonyl-[acyl-carrier protein] | cytoplasm | - | WP_001199008.1 or HPGAM_RS00475 | -
hexadecanoyl-ACP[acyl-carrier-protein] transferase | CoA + Palmitoyl-ACP (n-C16:0ACP) <=> acyl carrier protein + Palmitoyl-CoA (n-C16:0CoA) | cytoplasm | 2.3.1.180 | WP_001199008.1 or HPGAM_RS00475 | -
stearyl-ACP[acyl-carrier-protein] transferase | CoA + Octadecanoyl-ACP (n-C18:0ACP) <=> acyl carrier protein + Stearoyl-CoA (n-C18:0CoA) | cytoplasm | 2.3.1.180 | WP_001199008.1 or HPGAM_RS00475 | -
tetradecanoyl-ACP[acyl-carrier-protein] transferase | CoA + Myristoyl-ACP (n-C14:0ACP) <=> acyl carrier protein + Tetradecanoyl-CoA (n-C14:0CoA) | cytoplasm | 2.3.1.180 | WP_001199008.1 or HPGAM_RS00475 | -
myristoyl-1-acylglycerol-3-phosphate O-acyltransferase | 1-tetradecanoyl-sn-glycerol 3-phosphate + Tetradecanoyl-CoA (n-C14:0CoA) => CoA + 1,2-ditetradecanoyl-sn-glycerol 3-phosphate | cytoplasm | 2.3.1.51 | HPGAM_RS06725 or WP_000841237.1 | -
CDP-diacylglycerol synthetase (n-C14:0) | CTP + H+ + 1,2-ditetradecanoyl-sn-glycerol 3-phosphate => CDP-1,2-ditetradecanoylglycerol + Diphosphate | cytoplasm | 2.7.7.41 | WP_000656971.1 or HPGAM_RS01195 or HPGAM_RS06920 | -
CDP-Diacylglycerol pyrophostatase (n-C14:0) | CDP-1,2-ditetradecanoylglycerol + H2O => CMP + 2 H+ + 1,2-ditetradecanoyl-sn-glycerol 3-phosphate | cytoplasm | 3.6.1.26 | HPGAM_RS04330 | -
Phosphatidylglycerol synthase (n-C14:0) | CDP-1,2-ditetradecanoylglycerol + Glycerol 3-phosphate => CMP + H+ + Phosphatidylglycerophosphate (ditetradecanoyl, n-C14:0) | cytoplasm | 2.7.8.5 | HPGAM_RS02255 or WP_001878781.1 | -
phosphatidylglycerol phosphate phosphatase (n-C14:0) | H2O + Phosphatidylglycerophosphate (ditetradecanoyl, n-C14:0) => Phosphatidylglycerol (ditetradecanoyl, n-C14:0) + phosphate | cytoplasm | 3.1.3.27 | HPGAM_RS03680 or WP_001031817.1 | -
myristoyl-cardiolipin synthase | 2 Phosphatidylglycerol (ditetradecanoyl, n-C14:0) <=> cardiolipin (tetratetradecanoyl, n-C14:0) + Glycerol | cytoplasm | 2.7.8.- | HPGAM_RS00955 | -
palmitoyl-cardiolipin synthase | 2 Phosphatidylglycerol (dihexadecanoyl, n-C16:0) <=> cardiolipin (tetrahexadecanoyl, n-C16:0) + Glycerol | cytoplasm | 2.7.8.- | HPGAM_RS00955 | -
stearoyl-cardiolipin synthase | 2 Phosphatidylglycerol (dioctadecanoyl, n-C18:0) <=> cardiolipin (tetraoctadecanoyl, n-C18:0) + Glycerol | cytoplasm | 2.7.8.- | HPGAM_RS00955 | -
anteisopentadecanoyl-cardiolipin synthase | 2 Phosphatidylglycerol (12-methyl-tetradecanoyl, anteiso-C15) <=> cardiolipin (12-methyl-tetradecanoyl, anteiso-C15) + Glycerol | cytoplasm | 2.7.8.- | HPGAM_RS00955 | -
anteisoheptadecanoyl-cardiolipin synthase | 2 Phosphatidylglycerol (14-methyl-hexadecanoyl, anteiso-C17) <=> cardiolipin (14-methyl-hexadecanoyl, anteiso-C17) + Glycerol | cytoplasm | 2.7.8.- | HPGAM_RS00955 | -
isotetradecanoyl-cardiolipin synthase | 2 Phosphatidylglycerol (12-methyltridecanoyl, iso-C14) <=> cardiolipin (12-methyl-tridecanoyl, iso-C14) + Glycerol | cytoplasm | 2.7.8.- | HPGAM_RS00955 | -
isopentadecanoyl-cardiolipin synthase | 2 Phosphatidylglycerol (13-methyltetradecanoyl, iso-C15) <=> cardiolipin (13-methyl-tetradecanoyl, iso-C15) + Glycerol | cytoplasm | 2.7.8.- | HPGAM_RS00955 | -
isohexadecanoyl-cardiolipin synthase | 2 Phosphatidylglycerol (14-methylpentadecanoyl, iso-C16) <=> cardiolipin (14-methyl-pentadecanoyl, iso-C16) + Glycerol | cytoplasm | 2.7.8.- | HPGAM_RS00955 | -
isoheptadecanoyl-cardiolipin synthase | 2 Phosphatidylglycerol (15-methyl-hexadecanoyl, iso-C17) <=> cardiolipin (15-methyl-hexadecanoyl, iso-C17) + Glycerol | cytoplasm | 2.7.8.- | HPGAM_RS00955 | -
Phosphatidylserine syntase (n-C14:0) | CDP-1,2-ditetradecanoylglycerol + L-serine => CMP + H+ + phosphatidylserine (ditetradecanoyl, n-C14:0) | cytoplasm | 2.7.8.8 | HPGAM_RS01985 or WP_001122188.1 | -
Phosphatidylserine decarboxylase (n-C14:0) | H+ + phosphatidylserine (ditetradecanoyl, n-C14:0) => CO2 + phosphatidylethanolamine (ditetradecanoyl, n-C14:0) | cytoplasm | 4.1.1.65 | WP_000226214.1 | -
stearoyl-1-acylglycerol-3-phosphate O-acyltransferase | 1-octadecanoyl-sn-glycerol 3-phosphate + Stearoyl-CoA (n-C18:0CoA) => CoA + 1,2-dioctadecanoyl-sn-glycerol 3-phosphate | cytoplasm | 2.3.1.51 | HPGAM_RS06725 or WP_000841237.1 | -
CDP-diacylglycerol synthetase (n-C18:0) | CTP + H+ + 1,2-dioctadecanoyl-sn-glycerol 3-phosphate => CDP-1,2-dioctadecanoylglycerol + Diphosphate | cytoplasm | 2.7.7.41 | HPGAM_RS06920 or HPGAM_RS01195 or WP_000656971.1 | -
CDP-Diacylglycerol pyrophostatase (n-C18:0) | CDP-1,2-dioctadecanoylglycerol + H2O => CMP + 2 H+ + 1,2-dioctadecanoyl-sn-glycerol 3-phosphate | cytoplasm | 3.6.1.26 | HPGAM_RS04330 | -
Phosphatidylglycerol synthase (n-C18:0) | CDP-1,2-dioctadecanoylglycerol + Glycerol 3-phosphate => CMP + H+ + Phosphatidylglycerophosphate (dioctadecanoyl, n-C18:0) | cytoplasm | 2.7.8.5 | HPGAM_RS02255 or WP_001878781.1 | -
phosphatidylglycerol phosphate phosphatase (n-C18:0) | H2O + Phosphatidylglycerophosphate (dioctadecanoyl, n-C18:0) => Phosphatidylglycerol (dioctadecanoyl, n-C18:0) + phosphate | cytoplasm | 3.1.3.27 | WP_001031817.1 or HPGAM_RS03680 | -
Phosphatidylserine syntase (n-C18:0) | CDP-1,2-dioctadecanoylglycerol + L-serine => CMP + H+ + phosphatidylserine (dioctadecanoyl, n-C18:0) | cytoplasm | 2.7.8.8 | WP_001122188.1 or HPGAM_RS01985 | -
Phosphatidylserine decarboxylase (n-C18:0) | H+ + phosphatidylserine (dioctadecanoyl, n-C18:0) => CO2 + phosphatidylethanolamine (dioctadecanoyl, n-C18:0) | cytoplasm | 4.1.1.65 | WP_000226214.1 | -
palmitoyl-1-acylglycerol-3-phosphate O-acyltransferase | 1-hexadecanoyl-sn-glycerol 3-phosphate + Palmitoyl-CoA (n-C16:0CoA) => CoA + 1,2-dihexadecanoyl-sn-glycerol 3-phosphate | cytoplasm | 2.3.1.51 | WP_000841237.1 or HPGAM_RS06725 | -
CDP-diacylglycerol synthetase (n-C16:0) | CTP + H+ + 1,2-dihexadecanoyl-sn-glycerol 3-phosphate => CDP-1,2-dihexadecanoylglycerol + Diphosphate | cytoplasm | 2.7.7.41 | HPGAM_RS06920 or HPGAM_RS01195 or WP_000656971.1 | -
CDP-Diacylglycerol pyrophostatase (n-C16:0) | CDP-1,2-dihexadecanoylglycerol + H2O => CMP + 2 H+ + 1,2-dihexadecanoyl-sn-glycerol 3-phosphate | cytoplasm | 3.6.1.26 | HPGAM_RS04330 | -
Phosphatidylglycerol synthase (n-C16:0) | CDP-1,2-dihexadecanoylglycerol + Glycerol 3-phosphate => CMP + H+ + Phosphatidylglycerophosphate (dihexadecanoyl, n-C16:0) | cytoplasm | 2.7.8.5 | WP_001878781.1 or HPGAM_RS02255 | -
phosphatidylglycerol phosphate phosphatase (n-C16:0) | H2O + Phosphatidylglycerophosphate (dihexadecanoyl, n-C16:0) => Phosphatidylglycerol (dihexadecanoyl, n-C16:0) + phosphate | cytoplasm | 3.1.3.27 | HPGAM_RS03680 or WP_001031817.1 | -
Phosphatidylserine syntase (n-C16:0) | CDP-1,2-dihexadecanoylglycerol + L-serine => CMP + H+ + phosphatidylserine (dihexadecanoyl, n-C16:0) | cytoplasm | 2.7.8.8 | WP_001122188.1 or HPGAM_RS01985 | -
Phosphatidylserine decarboxylase (n-C16:0) | H+ + phosphatidylserine (dihexadecanoyl, n-C16:0) => CO2 + phosphatidylethanolamine (dihexadecanoyl, n-C16:0) | cytoplasm | 4.1.1.65 | WP_000226214.1 | -
isotetradecanoyl-1-acylglycerol-3-phosphate O-acyltransferase | 1-isotetradecanoyl-sn-glycerol 3-phosphate (12-methyl-tridecanoyl, iso-C14) + fa1coa,Iso-C14:0 CoA Isotetradecanoyl-CoA => CoA + H+ + 1,2-diisotetradecanoyl-sn-glycerol 3-phosphate (12-methyl-tridecanoyl, iso-C14) | cytoplasm | 2.3.1.51 | WP_000841237.1 or HPGAM_RS06725 | -
isotetradecanoyl-phosphatidate cytidylyltransferase | CTP + H+ + 1,2-diisotetradecanoyl-sn-glycerol 3-phosphate (12-methyl-tridecanoyl, iso-C14) => CDP-1,2-diisotetradecanoylglycerol (12-methyl-tridecanoyl, iso-C14) + Diphosphate | cytoplasm | 2.7.7.41 | WP_000656971.1 or HPGAM_RS01195 or HPGAM_RS06920 | -
isotetradecanoyl-CDPdiacylglycerolsn-glycerol-3-phosphate 3-phosphatidyltransferase | CDP-1,2-diisotetradecanoylglycerol (12-methyl-tridecanoyl, iso-C14) + Glycerol 3-phosphate => CMP + H+ + Phosphatidylglycerophosphate (12-methyltridecanoyl, iso-C14) | cytoplasm | 2.7.8.5 | WP_001878781.1 or HPGAM_RS02255 | -
isotetradecanoyl-Phosphatidylglycerophosphate phosphohydrolase | H2O + Phosphatidylglycerophosphate (12-methyltridecanoyl, iso-C14) => Phosphatidylglycerol (12-methyltridecanoyl, iso-C14) + phosphate | cytoplasm | 3.1.3.27 | WP_001031817.1 or HPGAM_RS03680 | -
isotetradecanoyl-CDPdiacylglycerol-serine O-phosphatidyltransferase | CDP-1,2-diisotetradecanoylglycerol (12-methyl-tridecanoyl, iso-C14) + L-serine => CMP + H+ + Phosphatidylserine (12-methyl-tridecanoyl, iso-C14) | cytoplasm | 2.7.8.8 | HPGAM_RS01985 or WP_001122188.1 | -
isotetradecanoyl-phosphatidylserine decarboxylase | H+ + Phosphatidylserine (12-methyl-tridecanoyl, iso-C14) => CO2 + Phosphatidylethanolamine (12-methyl-tridecanoyl, iso-C14) | cytoplasm | 4.1.1.65 | WP_000226214.1 | -
isotetradecanoyl-glycerol-3-phosphate O-acyltransferase | Glycerol 3-phosphate + H+ + fa1coa,Iso-C14:0 CoA Isotetradecanoyl-CoA => 1-isotetradecanoyl-sn-glycerol 3-phosphate (12-methyl-tridecanoyl, iso-C14) + CoA | cytoplasm | 2.3.1.15 | WP_025450365.1 or (HPGAM_RS01125 and HPGAM_RS07650) | -
isopentadecanoyl-1-acylglycerol-3-phosphate O-acyltransferase | 1-isopentadecanoyl-sn-glycerol 3-phosphate (13-methyl-tetradecanoyl, iso-C15) + fa3coa,Iso-C15:0 CoA Isopentadecanoyl-CoA => CoA + H+ + 1,2-diisopentadecanoyl-sn-glycerol 3-phosphate (13-methyl-tetradecanoyl, iso-C15) | cytoplasm | 2.3.1.51 | WP_000841237.1 or HPGAM_RS06725 | -
isopentadecanoyl-phosphatidate cytidylyltransferase | CTP + H+ + 1,2-diisopentadecanoyl-sn-glycerol 3-phosphate (13-methyl-tetradecanoyl, iso-C15) => CDP-1,2-diisopentadecanoylglycerol (13-methyl-tetradecanoyl, iso-C15) + Diphosphate | cytoplasm | 2.7.7.41 | WP_000656971.1 or HPGAM_RS06920 or HPGAM_RS01195 | -
isopentadecanoyl-CDPdiacylglycerolsn-glycerol-3-phosphate 3-phosphatidyltransferase | CDP-1,2-diisopentadecanoylglycerol (13-methyl-tetradecanoyl, iso-C15) + Glycerol 3-phosphate => CMP + H+ + Phosphatidylglycerophosphate (13-methyltetradecanoyl, iso-C15) | cytoplasm | 2.7.8.5 | HPGAM_RS02255 or WP_001878781.1 | -
isopentadecanoyl-Phosphatidylglycerophosphate phosphohydrolase | H2O + Phosphatidylglycerophosphate (13-methyltetradecanoyl, iso-C15) => Phosphatidylglycerol (13-methyltetradecanoyl, iso-C15) + phosphate | cytoplasm | 3.1.3.27 | WP_001031817.1 or HPGAM_RS03680 | -
isopentadecanoyl-CDPdiacylglycerol-serine O-phosphatidyltransferase | CDP-1,2-diisopentadecanoylglycerol (13-methyl-tetradecanoyl, iso-C15) + L-serine => CMP + H+ + Phosphatidylserine (13-methyl-tetradecanoyl, iso-C15) | cytoplasm | 2.7.8.8 | HPGAM_RS01985 or WP_001122188.1 | -
isopentadecanoyl-phosphatidylserine decarboxylase | H+ + Phosphatidylserine (13-methyl-tetradecanoyl, iso-C15) => CO2 + Phosphatidylethanolamine (13-methyl-tetradecanoyl, iso-C15) | cytoplasm | 4.1.1.65 | WP_000226214.1 | -
isopentadecanoyl-glycerol-3-phosphate O-acyltransferase | Glycerol 3-phosphate + H+ + fa3coa,Iso-C15:0 CoA Isopentadecanoyl-CoA => 1-isopentadecanoyl-sn-glycerol 3-phosphate (13-methyl-tetradecanoyl, iso-C15) + CoA | cytoplasm | 2.3.1.15 | WP_025450365.1 or (HPGAM_RS01125 and HPGAM_RS07650) | -
isoheptadecanoyl-1-acylglycerol-3-phosphate O-acyltransferase | 1-isoheptadecanoyl-sn-glycerol 3-phosphate (15-methyl-hexadecanoyl, iso-C17) + fa11coa, Iso-C17:0 CoA Isoheptadecanoyl-CoA => CoA + 1,2-diisoheptadecanoyl-sn-glycerol 3-phosphate (15-methyl-hexadecanoyl, iso-C17) | cytoplasm | 2.3.1.51 | WP_000841237.1 or HPGAM_RS06725 | -
isoheptadecanoyl-phosphatidate cytidylyltransferase | CTP + H+ + 1,2-diisoheptadecanoyl-sn-glycerol 3-phosphate (15-methyl-hexadecanoyl, iso-C17) => CDP-1,2-diisoheptadecanoylglycerol (15-methyl-hexadecanoyl, iso-C17) + Diphosphate | cytoplasm | 2.7.7.41 | HPGAM_RS01195 or HPGAM_RS06920 or WP_000656971.1 | -
isoheptadecanoyl-CDPdiacylglycerolsn-glycerol-3-phosphate 3-phosphatidyltransferase | CDP-1,2-diisoheptadecanoylglycerol (15-methyl-hexadecanoyl, iso-C17) + Glycerol 3-phosphate => CMP + H+ + Phosphatidylglycerophosphate (15-methyl-hexadecanoyl, iso-C17) | cytoplasm | 2.7.8.5 | HPGAM_RS02255 or WP_001878781.1 | -
isoheptadecanoyl-Phosphatidylglycerophosphate phosphohydrolase | H2O + Phosphatidylglycerophosphate (15-methyl-hexadecanoyl, iso-C17) => Phosphatidylglycerol (15-methyl-hexadecanoyl, iso-C17) + phosphate | cytoplasm | 3.1.3.27 | HPGAM_RS03680 or WP_001031817.1 | -
isoheptadecanoyl-CDPdiacylglycerol-serine O-phosphatidyltransferase | CDP-1,2-diisoheptadecanoylglycerol (15-methyl-hexadecanoyl, iso-C17) + L-serine => CMP + H+ + Phosphatidylserine (15-methyl-hexadecanoyl, iso-C17) | cytoplasm | 2.7.8.8 | WP_001122188.1 or HPGAM_RS01985 | -
isoheptadecanoyl-phosphatidylserine decarboxylase | H+ + Phosphatidylserine (15-methyl-hexadecanoyl, iso-C17) => CO2 + Phosphatidylethanolamine (15-methyl-hexadecanoyl, iso-C17) | cytoplasm | 4.1.1.65 | WP_000226214.1 | -
isoheptadecanoyl-glycerol-3-phosphate O-acyltransferase | Glycerol 3-phosphate + fa11coa, Iso-C17:0 CoA Isoheptadecanoyl-CoA => 1-isoheptadecanoyl-sn-glycerol 3-phosphate (15-methyl-hexadecanoyl, iso-C17) + CoA | cytoplasm | 2.3.1.15 | WP_025450365.1 or (HPGAM_RS01125 and HPGAM_RS07650) | -
isohexadecanoyl-1-acylglycerol-3-phosphate O-acyltransferase | 1-isohexadecanoyl-sn-glycerol 3-phosphate (14-methyl-pentadecanoyl, iso-C16) + fa6coa,Iso-C16:0 CoA Isohexadecanoyl-CoA => CoA + H+ + 1,2-diisohexadecanoyl-sn-glycerol 3-phosphate (14-methyl-pentadecanoyl, iso-C16) | cytoplasm | 2.3.1.51 | WP_000841237.1 or HPGAM_RS06725 | -
isohexadecanoyl-phosphatidate cytidylyltransferase | CTP + H+ + 1,2-diisohexadecanoyl-sn-glycerol 3-phosphate (14-methyl-pentadecanoyl, iso-C16) => CDP-1,2-diisohexadecanoylglycerol (14-methyl-pentadecanoyl, iso-C16) + Diphosphate | cytoplasm | 2.7.7.41 | HPGAM_RS06920 or HPGAM_RS01195 or WP_000656971.1 | -
isohexadecanoyl-CDPdiacylglycerolsn-glycerol-3-phosphate 3-phosphatidyltransferase | CDP-1,2-diisohexadecanoylglycerol (14-methyl-pentadecanoyl, iso-C16) + Glycerol 3-phosphate => CMP + H+ + Phosphatidylglycerophosphate (14-methylpentadecanoyl, iso-C16) | cytoplasm | 2.7.8.5 | WP_001878781.1 or HPGAM_RS02255 | -
isohexadecanoyl-Phosphatidylglycerophosphate phosphohydrolase | H2O + Phosphatidylglycerophosphate (14-methylpentadecanoyl, iso-C16) => Phosphatidylglycerol (14-methylpentadecanoyl, iso-C16) + phosphate | cytoplasm | 3.1.3.27 | WP_001031817.1 or HPGAM_RS03680 | -
isohexadecanoyl-CDPdiacylglycerol-serine O-phosphatidyltransferase | CDP-1,2-diisohexadecanoylglycerol (14-methyl-pentadecanoyl, iso-C16) + L-serine => CMP + H+ + Phosphatidylserine (14-methyl-pentadecanoyl, iso-C16) | cytoplasm | 2.7.8.8 | WP_001122188.1 or HPGAM_RS01985 | -
isohexadecanoyl-phosphatidylserine decarboxylase | H+ + Phosphatidylserine (14-methyl-pentadecanoyl, iso-C16) => CO2 + Phosphatidylethanolamine (14-methyl-pentadecanoyl, iso-C16) | cytoplasm | 4.1.1.65 | WP_000226214.1 | -
isohexadecanoyl-glycerol-3-phosphate O-acyltransferase | Glycerol 3-phosphate + H+ + fa6coa,Iso-C16:0 CoA Isohexadecanoyl-CoA => 1-isohexadecanoyl-sn-glycerol 3-phosphate (14-methyl-pentadecanoyl, iso-C16) + CoA | cytoplasm | 2.3.1.15 | WP_025450365.1 or (HPGAM_RS01125 and HPGAM_RS07650) | -
anteisopentadecanoyl-1-acylglycerol-3-phosphate O-acyltransferase | 1-anteisopentadecanoyl-sn-glycerol 3-phosphate (12-methyl-tetradecanoyl, anteiso-C15) + fa4coa,Anteiso-C15:0 CoA Anteisopentadecanoyl-CoA => CoA + H+ + 1,2-dianteisopentadecanoyl-sn-glycerol 3-phosphate (12-methyl-tetradecanoyl, anteiso-C15) | cytoplasm | 2.3.1.51 | WP_000841237.1 or HPGAM_RS06725 | -
anteisopentadecanoyl-phosphatidate cytidylyltransferase | CTP + H+ + 1,2-dianteisopentadecanoyl-sn-glycerol 3-phosphate (12-methyl-tetradecanoyl, anteiso-C15) => CDP-1,2-dianteisopentadecanoylglycerol (12-methyl-tetradecanoyl, anteiso-C15) + Diphosphate | cytoplasm | 2.7.7.41 | WP_000656971.1 or HPGAM_RS01195 or HPGAM_RS06920 | -
anteisopentadecanoyl-CDPdiacylglycerolsn-glycerol-3-phosphate 3-phosphatidyltransferase | CDP-1,2-dianteisopentadecanoylglycerol (12-methyl-tetradecanoyl, anteiso-C15) + Glycerol 3-phosphate => CMP + H+ + Phosphatidylglycerophosphate (12-methyl-tetradecanoyl, anteiso-C15) | cytoplasm | 2.7.8.5 | HPGAM_RS02255 or WP_001878781.1 | -
anteisopentadecanoyl-Phosphatidylglycerophosphate phosphohydrolase | H2O + Phosphatidylglycerophosphate (12-methyl-tetradecanoyl, anteiso-C15) => Phosphatidylglycerol (12-methyl-tetradecanoyl, anteiso-C15) + phosphate | cytoplasm | 3.1.3.27 | WP_001031817.1 or HPGAM_RS03680 | -
anteisopentadecanoyl-CDPdiacylglycerol-serine O-phosphatidyltransferase | CDP-1,2-dianteisopentadecanoylglycerol (12-methyl-tetradecanoyl, anteiso-C15) + L-serine => CMP + H+ + Phosphatidylserine (12-methyl-tetradecanoyl, anteiso-C15) | cytoplasm | 2.7.8.8 | WP_001122188.1 or HPGAM_RS01985 | -
anteisopentadecanoyl-phosphatidylserine decarboxylase | H+ + Phosphatidylserine (12-methyl-tetradecanoyl, anteiso-C15) => CO2 + Phosphatidylethanolamine (12-methyl-tetradecanoyl, anteiso-C15) | cytoplasm | 4.1.1.65 | WP_000226214.1 | -
anteisopentadecanoyl-glycerol-3-phosphate O-acyltransferase | fa4coa,Anteiso-C15:0 CoA Anteisopentadecanoyl-CoA + Glycerol 3-phosphate + H+ => 1-anteisopentadecanoyl-sn-glycerol 3-phosphate (12-methyl-tetradecanoyl, anteiso-C15) + CoA | cytoplasm | 2.3.1.15 | WP_025450365.1 or (HPGAM_RS07650 and HPGAM_RS01125) | -
anteisoheptadecanoyl-1-acylglycerol-3-phosphate O-acyltransferase | 1-anteisoheptadecanoyl-sn-glycerol 3-phosphate (14-methyl-hexadecanoyl, anteiso-C17) + fa12coa,Anteiso-C17:0 CoA Anteisoheptadecanoyl-CoA => CoA + 1,2-dianteisoheptadecanoyl-sn-glycerol 3-phosphate (14-methyl-hexadecanoyl, anteiso-C17) | cytoplasm | 2.3.1.51 | HPGAM_RS06725 or WP_000841237.1 | -
anteisoheptadecanoyl-phosphatidate cytidylyltransferase | CTP + H+ + 1,2-dianteisoheptadecanoyl-sn-glycerol 3-phosphate (14-methyl-hexadecanoyl, anteiso-C17) => CDP-1,2-dianteisoheptadecanoylglycerol (14-methyl-hexadecanoyl, anteiso-C17) + Diphosphate | cytoplasm | 2.7.7.41 | WP_000656971.1 or HPGAM_RS06920 or HPGAM_RS01195 | -
anteisoheptadecanoyl-CDPdiacylglycerolsn-glycerol-3-phosphate 3-phosphatidyltransferase | CDP-1,2-dianteisoheptadecanoylglycerol (14-methyl-hexadecanoyl, anteiso-C17) + Glycerol 3-phosphate => CMP + H+ + Phosphatidylglycerophosphate (14-methyl-hexadecanoyl, anteiso-C17) | cytoplasm | 2.7.8.5 | WP_001878781.1 or HPGAM_RS02255 | -
anteisoheptadecanoyl-Phosphatidylglycerophosphate phosphohydrolase | H2O + Phosphatidylglycerophosphate (14-methyl-hexadecanoyl, anteiso-C17) => Phosphatidylglycerol (14-methyl-hexadecanoyl, anteiso-C17) + phosphate | cytoplasm | 3.1.3.27 | HPGAM_RS03680 or WP_001031817.1 | -
anteisoheptadecanoyl-CDPdiacylglycerol-serine O-phosphatidyltransferase | CDP-1,2-dianteisoheptadecanoylglycerol (14-methyl-hexadecanoyl, anteiso-C17) + L-serine => CMP + H+ + Phosphatidylserine (14-methyl-hexadecanoyl, anteiso-C17) | cytoplasm | 2.7.8.8 | WP_001122188.1 or HPGAM_RS01985 | -
anteisoheptadecanoyl-phosphatidylserine decarboxylase | H+ + Phosphatidylserine (14-methyl-hexadecanoyl, anteiso-C17) => CO2 + Phosphatidylethanolamine (14-methyl-hexadecanoyl, anteiso-C17) | cytoplasm | 4.1.1.65 | WP_000226214.1 | -
anteisoheptadecanoyl-glycerol-3-phosphate O-acyltransferase | fa12coa,Anteiso-C17:0 CoA Anteisoheptadecanoyl-CoA + Glycerol 3-phosphate => 1-anteisoheptadecanoyl-sn-glycerol 3-phosphate (14-methyl-hexadecanoyl, anteiso-C17) + CoA | cytoplasm | 2.3.1.15 | WP_025450365.1 or (HPGAM_RS01125 and HPGAM_RS07650) | -
N-Acyl-L-amino-acid amidohydrolase | N-Acyl-L-amino acid + H2O <=> R total + H+ + L-2-Amino acid | cytoplasm | - | WP_000339183.1 | -
6-carboxyhexanoate-CoA ligase | ATP + CoA + Pimelate => AMP + Pimeloyl-CoA + Diphosphate | cytoplasm | 6.2.1.14 | - | -
Choline dehydrogenase (NADP) | Choline + NADP+ <=> betaine aldehyde + H+ + NADPH | cytoplasm | - | HPGAM_RS05470 or HPGAM_RS07815 | -
diacylglycerol kinase (n-C12:0) | 1,2-Diacyl-sn-glycerol (didodecanoyl, n-C12:0) + ATP => ADP + H+ + 1,2-didodecanoyl-sn-glycerol 3-phosphate | cytoplasm | 2.7.1.107 | WP_001279262.1 or HPGAM_RS03500 | -
CDP-diacylglycerol synthetase (n-C12:0) | CTP + H+ + 1,2-didodecanoyl-sn-glycerol 3-phosphate => CDP-1,2-didodecanoylglycerol + Diphosphate | cytoplasm | 2.7.7.41 | HPGAM_RS06920 or HPGAM_RS01195 or WP_000656971.1 | -
CDP-Diacylglycerol pyrophostatase (n-C12:0) | CDP-1,2-didodecanoylglycerol + H2O => CMP + 2 H+ + 1,2-didodecanoyl-sn-glycerol 3-phosphate | cytoplasm | 3.6.1.26 | HPGAM_RS04330 | -
Phosphatidylglycerol synthase (n-C12:0) | CDP-1,2-didodecanoylglycerol + Glycerol 3-phosphate => CMP + H+ + Phosphatidylglycerophosphate (didodecanoyl, n-C12:0) | cytoplasm | 2.7.8.5 | WP_001878781.1 or HPGAM_RS02255 | -
phosphatidylglycerol phosphate phosphatase (n-C14:0) | H2O + Phosphatidylglycerophosphate (didodecanoyl, n-C12:0) => Phosphatidylglycerol (didodecanoyl, n-C12:0) + phosphate | cytoplasm | 3.1.3.27 | HPGAM_RS03680 or WP_001031817.1 | -
Phosphatidylserine syntase (n-C12:0) | CDP-1,2-didodecanoylglycerol + L-serine => CMP + H+ + phosphatidylserine (didodecanoyl, n-C12:0) | cytoplasm | 2.7.8.8 | WP_001122188.1 or HPGAM_RS01985 | -
Phosphatidylserine decarboxylase (n-C12:0) | H+ + phosphatidylserine (didodecanoyl, n-C12:0) => CO2 + phosphatidylethanolamine (didodecanoyl, n-C12:0) | cytoplasm | 4.1.1.65 | WP_000226214.1 | -
diacylglycerol kinase (n-C14:0) | 1,2-Diacyl-sn-glycerol (ditetradecanoyl, n-C14:0) + ATP => ADP + H+ + 1,2-ditetradecanoyl-sn-glycerol 3-phosphate | cytoplasm | 2.7.1.107 | WP_001279262.1 or HPGAM_RS03500 | -
diacylglycerol kinase (n-C14:1) | 1,2-Diacyl-sn-glycerol (ditetradec-7-enoyl, n-C14:1) + ATP => ADP + H+ + 1,2-ditetradec-7-enoyl-sn-glycerol 3-phosphate | cytoplasm | 2.7.1.107 | HPGAM_RS03500 or WP_001279262.1 | -
CDP-diacylglycerol synthetase (n-C14:1) | CTP + H+ + 1,2-ditetradec-7-enoyl-sn-glycerol 3-phosphate => CDP-1,2-ditetradec-7-enoylglycerol + Diphosphate | cytoplasm | 2.7.7.41 | WP_000656971.1 or HPGAM_RS06920 or HPGAM_RS01195 | -
CDP-Diacylglycerol pyrophostatase (n-C14:1) | CDP-1,2-ditetradec-7-enoylglycerol + H2O => CMP + 2 H+ + 1,2-ditetradec-7-enoyl-sn-glycerol 3-phosphate | cytoplasm | 3.6.1.26 | HPGAM_RS04330 | -
Phosphatidylglycerol synthase (n-C14:1) | CDP-1,2-ditetradec-7-enoylglycerol + Glycerol 3-phosphate => CMP + H+ + Phosphatidylglycerophosphate (ditetradec-7-enoyl, n-C14:1) | cytoplasm | 2.7.8.5 | WP_001878781.1 or HPGAM_RS02255 | -
phosphatidylglycerol phosphate phosphatase (n-C14:1) | H2O + Phosphatidylglycerophosphate (ditetradec-7-enoyl, n-C14:1) => Phosphatidylglycerol (ditetradec-7-enoyl, n-C14:1) + phosphate | cytoplasm | 3.1.3.27 | HPGAM_RS03680 or WP_001031817.1 | -
Phosphatidylserine syntase (n-C14:1) | CDP-1,2-ditetradec-7-enoylglycerol + L-serine => CMP + H+ + phosphatidylserine (ditetradec-7-enoyl, n-C14:1) | cytoplasm | 2.7.8.8 | HPGAM_RS01985 or WP_001122188.1 | -
Phosphatidylserine decarboxylase (n-C14:1) | H+ + phosphatidylserine (ditetradec-7-enoyl, n-C14:1) => CO2 + phosphatidylethanolamine (ditetradec-7-enoyl, n-C14:1) | cytoplasm | 4.1.1.65 | WP_000226214.1 | -
diacylglycerol kinase (n-C16:0) | 1,2-Diacyl-sn-glycerol (dihexadecanoyl, n-C16:0) + ATP => ADP + H+ + 1,2-dihexadecanoyl-sn-glycerol 3-phosphate | cytoplasm | 2.7.1.107 | HPGAM_RS03500 or WP_001279262.1 | -
diacylglycerol kinase (n-C16:1) | 1,2-Diacyl-sn-glycerol (dihexadec-9-enoyl, n-C16:1) + ATP => ADP + H+ + 1,2-dihexadec-9-enoyl-sn-glycerol 3-phosphate | cytoplasm | 2.7.1.107 | HPGAM_RS03500 or WP_001279262.1 | -
CDP-diacylglycerol synthetase (n-C16:1) | CTP + H+ + 1,2-dihexadec-9-enoyl-sn-glycerol 3-phosphate => CDP-1,2-dihexadec-9-enoylglycerol + Diphosphate | cytoplasm | 2.7.7.41 | HPGAM_RS01195 or HPGAM_RS06920 or WP_000656971.1 | -
CDP-Diacylglycerol pyrophostatase (n-C16:1) | CDP-1,2-dihexadec-9-enoylglycerol + H2O => CMP + 2 H+ + 1,2-dihexadec-9-enoyl-sn-glycerol 3-phosphate | cytoplasm | 3.6.1.26 | HPGAM_RS04330 | -
Phosphatidylglycerol synthase (n-C16:1) | CDP-1,2-dihexadec-9-enoylglycerol + Glycerol 3-phosphate => CMP + H+ + Phosphatidylglycerophosphate (dihexadec-9-enoyl, n-C16:1) | cytoplasm | 2.7.8.5 | HPGAM_RS02255 or WP_001878781.1 | -
phosphatidylglycerol phosphate phosphatase (n-C16:1) | H2O + Phosphatidylglycerophosphate (dihexadec-9-enoyl, n-C16:1) => Phosphatidylglycerol (dihexadec-9-enoyl, n-C16:1) + phosphate | cytoplasm | 3.1.3.27 | HPGAM_RS03680 or WP_001031817.1 | -
Phosphatidylserine syntase (n-C16:1) | CDP-1,2-dihexadec-9-enoylglycerol + L-serine => CMP + H+ + phosphatidylserine (dihexadec-9-enoyl, n-C16:1) | cytoplasm | 2.7.8.8 | WP_001122188.1 or HPGAM_RS01985 | -
Phosphatidylserine decarboxylase (n-C16:1) | H+ + phosphatidylserine (dihexadec-9-enoyl, n-C16:1) => CO2 + phosphatidylethanolamine (dihexadec-9enoyl, n-C16:1) | cytoplasm | 4.1.1.65 | WP_000226214.1 | -
diacylglycerol kinase (n-C18:0) | 1,2-Diacyl-sn-glycerol (dioctadecanoyl, n-C18:0) + ATP => ADP + H+ + 1,2-dioctadecanoyl-sn-glycerol 3-phosphate | cytoplasm | 2.7.1.107 | WP_001279262.1 or HPGAM_RS03500 | -
diacylglycerol kinase (n-C18:1) | 1,2-Diacyl-sn-glycerol (dioctadec-11-enoyl, n-C18:1) + ATP => ADP + H+ + 1,2-dioctadec-11-enoyl-sn-glycerol 3-phosphate | cytoplasm | 2.7.1.107 | HPGAM_RS03500 or WP_001279262.1 | -
CDP-diacylglycerol synthetase (n-C18:1) | CTP + H+ + 1,2-dioctadec-11-enoyl-sn-glycerol 3-phosphate => CDP-1,2-dioctadec-11-enoylglycerol + Diphosphate | cytoplasm | 2.7.7.41 | HPGAM_RS01195 or HPGAM_RS06920 or WP_000656971.1 | -
CDP-Diacylglycerol pyrophostatase (n-C18:1) | CDP-1,2-dioctadec-11-enoylglycerol + H2O => CMP + 2 H+ + 1,2-dioctadec-11-enoyl-sn-glycerol 3-phosphate | cytoplasm | 3.6.1.26 | HPGAM_RS04330 | -
Phosphatidylglycerol synthase (n-C18:1) | CDP-1,2-dioctadec-11-enoylglycerol + Glycerol 3-phosphate => CMP + H+ + Phosphatidylglycerophosphate (dioctadec-11-enoyl, n-C18:1) | cytoplasm | 2.7.8.5 | HPGAM_RS02255 or WP_001878781.1 | -
phosphatidylglycerol phosphate phosphatase (n-C18:1) | H2O + Phosphatidylglycerophosphate (dioctadec-11-enoyl, n-C18:1) => Phosphatidylglycerol (dioctadec-11-enoyl, n-C18:1) + phosphate | cytoplasm | 3.1.3.27 | HPGAM_RS03680 or WP_001031817.1 | -
Phosphatidylserine syntase (n-C18:1) | CDP-1,2-dioctadec-11-enoylglycerol + L-serine => CMP + H+ + phosphatidylserine (dioctadec-11-enoyl, n-C18:1) | cytoplasm | 2.7.8.8 | HPGAM_RS01985 or WP_001122188.1 | -
Phosphatidylserine decarboxylase (n-C18:1) | H+ + phosphatidylserine (dioctadec-11-enoyl, n-C18:1) => CO2 + phosphatidylethanolamine (dioctadec-11-enoyl, n-C18:1) | cytoplasm | 4.1.1.65 | WP_000226214.1 | -
Ethanolamine-Phosphate Cytidylyltransferase | (2-Aminoethyl)phosphonate + CTP + H+ => CMP-2-aminoethylphosphonate + Diphosphate | cytoplasm | 2.7.7.14 | HPGAM_RS06670 | -
glycerol-3-phosphate acyltransferase (C12:0) | Dodecanoyl-ACP (n-C12:0ACP) + Glycerol 3-phosphate => 1-acyl-sn-glycerol 3-phosphate(2-) + acyl carrier protein | cytoplasm | 2.3.1.15 | WP_025450365.1 or (HPGAM_RS07650 and HPGAM_RS01125) | -
1-tetradecanoyl-sn-glycerol 3-phosphate O-acyltransferase (n-C12:0) | 1-acyl-sn-glycerol 3-phosphate(2-) + Dodecanoyl-ACP (n-C12:0ACP) => acyl carrier protein + 1,2-didodecanoyl-sn-glycerol 3-phosphate | cytoplasm | 2.3.1.51 | HPGAM_RS06725 or WP_000841237.1 | -
glycerol-3-phosphate acyltransferase (C14:0) | Glycerol 3-phosphate + Myristoyl-ACP (n-C14:0ACP) => 1-tetradecanoyl-sn-glycerol 3-phosphate + acyl carrier protein | cytoplasm | 2.3.1.15 | WP_025450365.1 or (HPGAM_RS07650 and HPGAM_RS01125) | -
1-tetradecanoyl-sn-glycerol 3-phosphate O-acyltransferase (n-C14:0) | 1-tetradecanoyl-sn-glycerol 3-phosphate + Myristoyl-ACP (n-C14:0ACP) => acyl carrier protein + 1,2-ditetradecanoyl-sn-glycerol 3-phosphate | cytoplasm | 2.3.1.51 | HPGAM_RS06725 or WP_000841237.1 | -
glycerol-3-phosphate acyltransferase (C14:1) | Glycerol 3-phosphate + cis-tetradec-7-enoyl-[acyl-carrier protein] (n-C14:1) => 1-tetradec-7-enoyl-sn-glycerol 3-phosphate + acyl carrier protein | cytoplasm | 2.3.1.15 | WP_025450365.1 or (HPGAM_RS07650 and HPGAM_RS01125) | -
1-tetradec-7-enoyl-sn-glycerol 3-phosphate O-acyltransferase (n-C14:1) | 1-tetradec-7-enoyl-sn-glycerol 3-phosphate + cis-tetradec-7-enoyl-[acyl-carrier protein] (n-C14:1) => acyl carrier protein + 1,2-ditetradec-7-enoyl-sn-glycerol 3-phosphate | cytoplasm | 2.3.1.51 | WP_000841237.1 or HPGAM_RS06725 | -
glycerol-3-phosphate acyltransferase (C16:0) | Glycerol 3-phosphate + Palmitoyl-ACP (n-C16:0ACP) => 1-hexadecanoyl-sn-glycerol 3-phosphate + acyl carrier protein | cytoplasm | 2.3.1.15 | WP_025450365.1 or (HPGAM_RS01125 and HPGAM_RS07650) | -
1-hexadecanoyl-sn-glycerol 3-phosphate O-acyltransferase (n-C16:0) | 1-hexadecanoyl-sn-glycerol 3-phosphate + Palmitoyl-ACP (n-C16:0ACP) => acyl carrier protein + 1,2-dihexadecanoyl-sn-glycerol 3-phosphate | cytoplasm | 2.3.1.51 | HPGAM_RS06725 or WP_000841237.1 | -
glycerol-3-phosphate acyltransferase (C16:1) | Glycerol 3-phosphate + cis-hexadec-9-enoyl-[acyl-carrier protein] (n-C16:1) => 1-hexadec-9-enoyl-sn-glycerol 3-phosphate + acyl carrier protein | cytoplasm | 2.3.1.15 | WP_025450365.1 or (HPGAM_RS07650 and HPGAM_RS01125) | -
1-hexadec-7-enoyl-sn-glycerol 3-phosphate O-acyltransferase (n-C16:1) | 1-hexadec-9-enoyl-sn-glycerol 3-phosphate + cis-hexadec-9-enoyl-[acyl-carrier protein] (n-C16:1) => acyl carrier protein + 1,2-dihexadec-9-enoyl-sn-glycerol 3-phosphate | cytoplasm | 2.3.1.51 | WP_000841237.1 or HPGAM_RS06725 | -
glycerol-3-phosphate acyltransferase (C18:0) | Glycerol 3-phosphate + Octadecanoyl-ACP (n-C18:0ACP) => 1-octadecanoyl-sn-glycerol 3-phosphate + acyl carrier protein | cytoplasm | 2.3.1.15 | WP_025450365.1 or (HPGAM_RS07650 and HPGAM_RS01125) | -
1-octadecanoyl-sn-glycerol 3-phosphate O-acyltransferase (n-C18:0) | 1-octadecanoyl-sn-glycerol 3-phosphate + Octadecanoyl-ACP (n-C18:0ACP) => acyl carrier protein + 1,2-dioctadecanoyl-sn-glycerol 3-phosphate | cytoplasm | 2.3.1.51 | WP_000841237.1 or HPGAM_RS06725 | -
glycerol-3-phosphate acyltransferase (C18:1) | Glycerol 3-phosphate + cis-octadec-11-enoyl-[acyl-carrier protein] (n-C18:1) => 1-octadec-11-enoyl-sn-glycerol 3-phosphate + acyl carrier protein | cytoplasm | 2.3.1.15 | WP_025450365.1 or (HPGAM_RS01125 and HPGAM_RS07650) | -
1-octadec-7-enoyl-sn-glycerol 3-phosphate O-acyltransferase (n-C18:1) | 1-octadec-11-enoyl-sn-glycerol 3-phosphate + cis-octadec-11-enoyl-[acyl-carrier protein] (n-C18:1) => acyl carrier protein + 1,2-dioctadec-11-enoyl-sn-glycerol 3-phosphate | cytoplasm | 2.3.1.51 | WP_000841237.1 or HPGAM_RS06725 | -
Glycerol-3-Phosphate Dehydrogenase (NAD) | Glycerol 3-phosphate + NAD+ <=> Dihydroxyacetone phosphate + H+ + NADH | cytoplasm | 1.1.1.94 | HPGAM_RS04800 or HPGAM_RS04800 | -
glycerol-3-phosphate dehydrogenase (NADP) | Glycerol 3-phosphate + NADP+ => Dihydroxyacetone phosphate + H+ + NADPH | cytoplasm | 1.1.1.94 | HPGAM_RS04800 or HPGAM_RS04800 | -
Phosphatidylcholine:Sterol O-Acyltransferase | cholesterol + Phosphatidylcholine => lysophosphatidylcholine + cholesterol ester | cytoplasm | 2.3.1.43 | HPGAM_RS03000 or WP_000491873.1 | -
Lysolecithin 2,3-acylmutase | 2-Acyl-Sn-Glycero-3-Phosphocholine <=> lysophosphatidylcholine | cytoplasm | - | WP_000688372.1 or HPGAM_RS06370 or HPGAM_RS00405 | -
anteisoheptadecanoyl-Diacylglycerol kinase | 1,2-Dianteisoheptadecanoyl-sn-glycerol + ATP => ADP + H+ + 1,2-dianteisoheptadecanoyl-sn-glycerol 3-phosphate (14-methyl-hexadecanoyl, anteiso-C17) | cytoplasm | 2.7.1.107 | HPGAM_RS03500 or WP_001279262.1 | -
anteisopentadecanoyl-Diacylglycerol kinase | 1,2-Dianteisopentadecanoyl-sn-glycerol + ATP => ADP + H+ + 1,2-dianteisopentadecanoyl-sn-glycerol 3-phosphate (12-methyl-tetradecanoyl, anteiso-C15) | cytoplasm | 2.7.1.107 | HPGAM_RS03500 or WP_001279262.1 | -
isoheptadecanoyl-Diacylglycerol kinase | 1,2-Diisoheptadecanoyl-sn-glycerol + ATP => ADP + H+ + 1,2-diisoheptadecanoyl-sn-glycerol 3-phosphate (15-methyl-hexadecanoyl, iso-C17) | cytoplasm | 2.7.1.107 | WP_001279262.1 or HPGAM_RS03500 | -
isohexadecanoyl-Diacylglycerol kinase | 1,2-Diisohexadecanoyl-sn-glycerol + ATP => ADP + H+ + 1,2-diisohexadecanoyl-sn-glycerol 3-phosphate (14-methyl-pentadecanoyl, iso-C16) | cytoplasm | 2.7.1.107 | HPGAM_RS03500 or WP_001279262.1 | -
isopentadecanoyl-Diacylglycerol kinase | 1,2-Diisopentadecanoyl-sn-glycerol + ATP => ADP + H+ + 1,2-diisopentadecanoyl-sn-glycerol 3-phosphate (13-methyl-tetradecanoyl, iso-C15) | cytoplasm | 2.7.1.107 | HPGAM_RS03500 or WP_001279262.1 | -
isotetradecanoyl-Diacylglycerol kinase | 1,2-Diisotetradecanoyl-sn-glycerol + ATP => ADP + H+ + 1,2-diisotetradecanoyl-sn-glycerol 3-phosphate (12-methyl-tridecanoyl, iso-C14) | cytoplasm | 2.7.1.107 | HPGAM_RS03500 or WP_001279262.1 | -
CTP:N-methylethanolamine-phosphate cytidylyltransferase | N-methylethanolaminium phosphate(1-) + CTP + H+ <=> CDP-N-methylethanolamine + Diphosphate | cytoplasm | - | HPGAM_RS02240 | -
Phosphoethanolamine Cytidyltransferase | CTP + O-phosphonatoethanaminium(1-) + H+ => CDP-ethanolamine(1-) + Diphosphate | cytoplasm | 2.7.7.14 | HPGAM_RS06670 | -
Alkyl Acylglycerol Phosphoethanolamine Transferase | 1-alkyl 2-acylglycerol + CDP-ethanolamine(1-) + H+ => 1-alkyl 2-acylglycerol 3-phosphoethanolamine + CMP + H2O | cytoplasm | - | HPGAM_RS02475 or WP_000967151.1 | -

Genes: WP_001199008.1, HPGAM_RS00475, HPGAM_RS06725, WP_000841237.1, HPGAM_RS02475, WP_000967151.1, WP_000339183.1, HPGAM_RS04330, HPGAM_RS05470, HPGAM_RS07815, HPGAM_RS00955, WP_001279262.1, HPGAM_RS03500, HPGAM_RS06920, HPGAM_RS01195, WP_000656971.1, HPGAM_RS06670, WP_025450365.1, HPGAM_RS07650, HPGAM_RS01125, HPGAM_RS04800, HPGAM_RS03000, WP_000491873.1, WP_000688372.1, HPGAM_RS06370, HPGAM_RS00405, HPGAM_RS02240, HPGAM_RS03680, WP_001031817.1, WP_001878781.1, HPGAM_RS02255, WP_000226214.1, WP_001122188.1, HPGAM_RS01985